One subsystem of EMBL GEMs Bifidobacterium bifidum PRL2010, a genome-scale metabolic model of Bifidobacterium bifidum PRL2010: 19 reactions and 21 genes.
The model file names no subsystems; reactions are grouped by the subsystem or pathway that their identifiers have in BiGG, VMH, KEGG or MetaCyc, so a group may be only a fragment of its pathway.

- D-Erythrose 4-phosphate + H2O + Phosphoenolpyruvate => 2-Dehydro-3-deoxy-D-arabino-heptonate 7-phosphate + Phosphate in the cytosol. 3-deoxy-D-arabino-heptulosonate 7-phosphate synthetase (EC 2.5.1.54), encoded by YP_003971670.1 or YP_003971673.1.
- 2-Dehydro-3-deoxy-D-arabino-heptonate 7-phosphate => 3-Dehydroquinate + Phosphate in the cytosol. 3-dehydroquinate synthase (EC 4.2.3.4), encoded by YP_003970924.1.
- 3-Dehydroquinate => 3-Dehydroshikimate + H2O in the cytosol. 3-dehydroquinate dehydratase, irreversible (EC 4.2.1.10), encoded by YP_003970837.1 or YP_003970925.1.
- 3-Dehydroshikimate + H+ + NADPH <=> NADP+ + Shikimate in the cytosol. Shikimate dehydrogenase (EC 1.1.1.282), encoded by YP_003971145.1.
- ATP + Shikimate => ADP + H+ + Shikimate 5-phosphate in the cytosol. Shikimate kinase (EC 2.7.1.71), no gene assigned.
- Phosphoenolpyruvate + Shikimate 5-phosphate <=> 5-O-(1-Carboxyvinyl)-3-phosphoshikimate + Phosphate in the cytosol. 3-phosphoshikimate 1-carboxyvinyltransferase (EC 2.5.1.19), encoded by YP_003970881.1.
- 5-O-(1-Carboxyvinyl)-3-phosphoshikimate => Chorismate + Phosphate in the cytosol. Chorismate synthase (EC 4.2.3.5), encoded by YP_003970923.1.
- Chorismate + L-Glutamine => Anthranilate + L-Glutamate + H+ + Pyruvate in the cytosol. Anthranilate synthase (EC 4.1.3.27), encoded by YP_003971163.1.
- Anthranilate + 5-Phospho-alpha-D-ribose 1-diphosphate => Diphosphate + N-(5-Phospho-D-ribosyl)anthranilate in the cytosol. Anthranilate phosphoribosyltransferase (EC 2.4.2.18), encoded by YP_003971355.1.
- N-(5-Phospho-D-ribosyl)anthranilate => 1-(2-Carboxyphenylamino)-1-deoxy-D-ribulose 5-phosphate in the cytosol. Phosphoribosylanthranilate isomerase (irreversible) (EC 5.3.1.24), encoded by YP_003970665.1.
- 1-(2-Carboxyphenylamino)-1-deoxy-D-ribulose 5-phosphate + H+ => C'-(3-Indolyl)-glycerol 3-phosphate + CO2 + H2O in the cytosol. Indole-3-glycerol-phosphate synthase (EC 4.1.1.48), no gene assigned.
- C'-(3-Indolyl)-glycerol 3-phosphate + L-Serine => Glyceraldehyde 3-phosphate + H2O + L-Tryptophan in the cytosol. Tryptophan synthase (indoleglycerol phosphate) (EC 4.2.1.20), encoded by YP_003971107.1 and YP_003971108.1.
- C'-(3-Indolyl)-glycerol 3-phosphate => Glyceraldehyde 3-phosphate + Indole in the cytosol. Tryptophan synthase (indoleglycerol phosphate) (EC 4.2.1.20), encoded by YP_003971107.1 and YP_003971108.1.
- Indole + L-Serine => H2O + L-Tryptophan in the cytosol. Tryptophan synthase (indole) (EC 4.2.1.20), encoded by YP_003971107.1 and YP_003971108.1.
- 2-Oxoglutarate + L-Phenylalanine <=> L-Glutamate + Phenylpyruvate in the cytosol. Phenylalanine transaminase (EC 2.6.1.9), encoded by YP_003970420.1 or YP_003970453.1 or YP_003970489.1 or YP_003971293.1 or YP_003971729.1.
- 2-Oxoglutarate + L-Tyrosine <=> 3-(4-Hydroxyphenyl)pyruvate + L-Glutamate in the cytosol. Tyrosine transaminase (EC 2.6.1.1, 2.6.1.5, 2.6.1.57), encoded by YP_003970420.1 or YP_003970453.1 or YP_003970489.1 or YP_003971293.1 or YP_003971729.1.
- Chorismate => Prephenate in the cytosol. Chorismate mutase (EC 5.4.99.5), encoded by YP_003971727.1.
- NAD+ + Prephenate => 3-(4-Hydroxyphenyl)pyruvate + CO2 + NADH in the cytosol. Prephenate dehydrogenase (EC 1.3.1.12), encoded by YP_003970739.1 or YP_003971727.1.
- H+ + Prephenate => CO2 + H2O + Phenylpyruvate in the cytosol. Prephenate dehydratase (EC 4.2.1.91), encoded by YP_003970738.1.

Genes: YP_003971355.1, YP_003971163.1, YP_003971727.1, YP_003970923.1, YP_003971670.1, YP_003971673.1, YP_003970924.1, YP_003970837.1, YP_003970925.1, YP_003970420.1, YP_003970453.1, YP_003970489.1, YP_003971293.1, YP_003971729.1, YP_003970739.1, YP_003970738.1, YP_003970665.1, YP_003970881.1, YP_003971145.1, YP_003971107.1, YP_003971108.1

Subsystem: Tyrosine, Tryptophan, and Phenylalanine Metabolism